AGORA2 Escherichia coli KTE99: Fructose and mannose metabolism
Organism: Escherichia coli KTE99
29 reactions and 61 genes.

- 2-(alpha-D-Mannosyl)-3-phosphoglycerate + H2O ⇌ H+ + 2(alpha-D-Mannosyl)-D-glycerate + phosphate in the cytosol. alpha-D-mannosyl-3-phosphoglycerate phosphohydrolase, encoded by WP_001313671.1.
- beta-D-Fructose 2-phosphate + H2O ⇌ D-Fructose + H+ + phosphate in the cytosol. D-Fructose 2-phosphate phosphatase, encoded by WP_001298457.1.
- ATP + D-Fructose → ADP + D-Fructose 6-phosphate + H+ in the cytosol. Hexokinase (D-Fructose:ATP) (EC 2.7.1.1, 2.7.1.4), no gene assigned.
- ADP + D-Fructose 6-phosphate ⇌ AMP + D-Fructose 1,6-bisphosphate + H+ in the cytosol. ADP:D-fructose-6-phosphate 1-phosphotransferase, encoded by WP_000350265.1 or WP_000196712.1 or WI3_RS04265 or WP_001361088.1 or WI3_RS03885.
- D-Mannitol 1-phosphate + NAD+ ⇌ D-Fructose 6-phosphate + H+ + NADH in the cytosol. mannitol-1-phosphate 5-dehydrogenase (EC 1.1.1.17), encoded by (WP_071525855.1 or WI3_RS26815 or WP_001529469.1 or WI3_RS26810 or WI3_RS04845 or WP_071526295.1) or (WP_001529469.1 or WI3_RS26810 or WI3_RS04845 or WP_071526295.1 or WP_071525855.1 or WI3_RS26815).
- D-Mannose 6-phosphate ⇌ D-Fructose 6-phosphate in the cytosol. Mannose-6-Phosphate Isomerase (EC 5.3.1.8), encoded by WP_001170643.1 or WI3_RS15495 or WI3_RS12885.
- NAD+ + D-Sorbitol 6-phosphate ⇌ D-Fructose 6-phosphate + H+ + NADH in the cytosol. sorbitol-6-phosphate dehydrogenase (EC 1.1.1.140), encoded by (WI3_RS09845 or WI3_RS02455 or WP_001195409.1) or (WI3_RS09845 or WI3_RS02455 or WP_001195409.1).
- ATP + D-Fructose → ADP + D-Fructose 1-phosphate + H+ in the cytosol. Ketohexokinase (EC 2.7.1.3), encoded by WI3_RS02705.
- D-Fructose 1-phosphate ⇌ Dihydroxyacetone phosphate + D-Glyceraldehyde in the cytosol. D-Fructose 1-Phosphate D-Glyceraldehyde-3-Phosphate-Lyase (EC 4.1.2.13), encoded by WI3_RS08755 or WP_000440772.1.
- L-Fuculose 1-phosphate ⇌ Dihydroxyacetone phosphate + (S)-lactaldehyde in the cytosol. L-fuculose 1-phosphate aldolase (EC 4.1.2.17), encoded by WI3_RS09385 or WI3_RS07310.
- L-Rhamnulose 1-phosphate ⇌ Dihydroxyacetone phosphate + (S)-lactaldehyde in the cytosol. Rhamnulose-1-phosphate aldolase (EC 4.1.2.19), encoded by WI3_RS03090 or WP_001179742.1.
- ATP + D-Glyceraldehyde → ADP + Glyceraldehyde 3-phosphate + H+ in the cytosol. Triokinase (EC 2.7.1.28), encoded by WP_001304820.1 or WI3_RS20350.
- D-glucose ⇌ D-Fructose in the cytosol. xylose isomerase (EC 5.3.1.5), encoded by (WP_001149592.1 or WI3_RS04990) or (WI3_RS02430 or WP_000789981.1).
- ATP + Erythritol ⇌ ADP + D-Erythritol 4-phosphate in the cytosol. ATP:erythritol 4-phosphotransferase, encoded by WI3_RS02975 or WP_000136799.1.
- beta-D-fructofuranose 2,6-bisphosphate(4-) + H2O → D-Fructose 6-phosphate + phosphate in the cytosol. Fructose-2, 6-Bisphosphate 2-Phosphatase (EC 3.1.3.46), encoded by WI3_RS02895 or WI3_RS02890 or WI3_RS20490 or WI3_RS02880.
- L-fucose ⇌ L-fuculose in the cytosol. L-fucose isomerase (EC 5.3.1.25), encoded by WP_000724179.1 or WI3_RS09375.
- ATP + L-fuculose → ADP + L-Fuculose 1-phosphate + H+ in the cytosol. L-fuculokinase (EC 2.7.1.51), encoded by (WI3_RS09370 or WP_000808349.1) or WP_001171672.1.
- ATP + L-fucose → ADP + L-Fucose 1-phosphate + H+ in the cytosol. Fucokinase (EC 2.7.1.52), encoded by WI3_RS12320 or WP_000091263.1.
- ATP + D-Mannose → ADP + H+ + D-Mannose 6-phosphate in the cytosol. Hexokinase (D-Mannose:ATP) (EC 2.7.1.1, 2.7.1.7), no gene assigned.
- D-Mannose 1-phosphate ⇌ D-Mannose 6-phosphate in the cytosol. Phosphomannomutase (EC 5.4.2.8), encoded by WI3_RS12890.
- GDP + H+ + D-Mannose 1-phosphate → GDP-alpha-D-mannose(2-) + phosphate in the cytosol. Mannose-1-Phosphate Guanylyltransferase (GDP) (EC 2.7.7.22), encoded by WI3_RS12885 or WI3_RS12885.
- GDP-alpha-D-mannose(2-) → GDP-4-dehydro-6-deoxy-alpha-D-mannose(2-) + H2O in the cytosol. GDP-D-Mannose Dehydratase (EC 4.2.1.47), encoded by WP_000048197.1 or WI3_RS12865.
- GDP-4-dehydro-6-deoxy-alpha-D-mannose(2-) + H+ + NADPH → GDP-L-fucose(2-) + NADP+ in the cytosol. GDP-L-Fucose Synthase (EC 1.1.1.271), encoded by WI3_RS12870.
- H2O + mannotriose (beta-1,4) ⇌ D-Galactose + Melibiose in the cytosol. Alpha-galactosidase (EC 3.2.1.22), encoded by WI3_RS01845.
- H2O + D-Mannitol 1-phosphate → D-Mannitol + phosphate in the cytosol. mannitol 1 phosphatase, encoded by WI3_RS18310.
- L-Rhamnose ⇌ L-Rhamnulose in the cytosol. L-rhamnose isomerase (EC 5.3.1.14), encoded by (WI3_RS03085 or WP_001534744.1) or (WI3_RS03085 or WP_001534744.1).
- ATP + L-Rhamnulose → ADP + H+ + L-Rhamnulose 1-phosphate in the cytosol. rhamnulokinase (EC 2.7.1.5), encoded by WI3_RS03080 or WP_000144110.1.
- H2O + NAD+ + Salicylaldehyde ⇌ 2 H+ + NADH + Salicylic acid, o-Hydroxybenzoic acid in the cytosol. salicylaldehyde:NAD+ oxidoreductase, encoded by WI3_RS05695 or WP_000799949.1 or WP_001289179.1.
- NADPH + L-Sorbose 1-phosphate ⇌ NADP+ + D-Sorbitol 6-phosphate in the cytosol. L-sorbose 1-phosphate reductase (EC 1.1.1.-), encoded by WP_000853191.1 or WP_000858554.1 or WI3_RS02480.

Genes: WP_000350265.1, WP_000196712.1, WI3_RS04265, WP_001361088.1, WI3_RS03885, WP_001313671.1, WP_001298457.1, WI3_RS02975, WP_000136799.1, WI3_RS08755, WP_000440772.1, WI3_RS02895, WI3_RS02890, WI3_RS20490, WI3_RS02880, WP_000724179.1, WI3_RS09375, WI3_RS09370, WP_000808349.1, WP_001171672.1, WI3_RS09385, WI3_RS07310, WI3_RS12320, WP_000091263.1, WI3_RS12870, WP_000048197.1, WI3_RS12865, WI3_RS02705, WP_071525855.1, WI3_RS26815, WP_001529469.1, WI3_RS26810, WI3_RS04845, WP_071526295.1, WI3_RS12885, WP_001170643.1, WI3_RS15495, WI3_RS01845, WI3_RS18310, WI3_RS12890, WI3_RS03085, WP_001534744.1, WI3_RS03080, WP_000144110.1, WI3_RS03090, WP_001179742.1, WI3_RS09845, WI3_RS02455, WP_001195409.1, WI3_RS05695, WP_000799949.1, WP_001289179.1, WP_000853191.1, WP_000858554.1, WI3_RS02480, WP_001304820.1, WI3_RS20350, WP_001149592.1, WI3_RS04990, WI3_RS02430, WP_000789981.1